One subsystem of GCA_900475675.1 (dienerlab/2026_strain_course), a genome-scale metabolic model of an organism or community that the file does not name: 6 reactions and 2 genes.

1. Cytidine aminohydrolase, EC 3.5.4.5
   H2O + H+ + Cytidine -> NH3 + Uridine  (cytosol)

2. Deoxyguanosine:orthophosphate ribosyltransferase, EC 2.4.2.1
   Phosphate + Deoxyguanosine <-> Guanine + deoxyribose-1-phosphate  (cytosol)
   Genes: LS483403_1_658 or LS483403_1_660

3. deoxyuridine:orthophosphate 2-deoxy-D-ribosyltransferase, EC 2.4.2.1
   Phosphate + Deoxyuridine <-> Uracil + deoxyribose-1-phosphate  (cytosol)
   Genes: LS483403_1_658 or LS483403_1_660

4. Deoxyinosine:orthophosphate ribosyltransferase, EC 2.4.2.1
   Phosphate + Deoxyinosine <-> HYXN + deoxyribose-1-phosphate  (cytosol)
   Genes: LS483403_1_658 or LS483403_1_660

5. Deoxycytidine aminohydrolase, EC 3.5.4.5
   H2O + H+ + Deoxycytidine -> NH3 + Deoxyuridine  (cytosol)

6. 5'-deoxy-5-fluorocytidine aminohydrolase, EC 3.5.4.5
   H2O + H+ + 5'-Deoxy-5-fluorocytidine -> NH3 + Doxifluridine  (cytosol)

Genes: LS483403_1_658, LS483403_1_660

Subsystem: pyrimidine deoxyribonucleosides degradation